Pentose phosphate pathway in Merdimonas faecis
Subsystem of 1653435.0 (lanl/friendlyNets), a genome-scale metabolic model of Merdimonas faecis. It holds 14 reactions and 14 genes.
The model file names no subsystems; reactions are grouped by the subsystem or pathway that their identifiers have in BiGG, VMH, KEGG or MetaCyc, so a group may be only a fragment of its pathway.

- D-Ribose + ATP → ADP + H+ + ribose-5-phosphate in the cytosol. ATP:D-ribose 5-phosphotransferase (EC 2.7.1.15), encoded by BKD12_RS14135 [WP_070089991.1].
- ribose-5-phosphate ⇌ D-Ribulose5-phosphate in the cytosol. D-ribose-5-phosphate aldose-ketose-isomerase (EC 5.3.1.6), encoded by WP_270645069.1.
- D-Ribulose5-phosphate ⇌ D-Xylulose5-phosphate in the cytosol. D-Ribulose-5-phosphate 3-epimerase (EC 5.1.3.1), encoded by rpe [WP_070089724.1].
- Glyceraldehyde3-phosphate + Sedoheptulose7-phosphate ⇌ ribose-5-phosphate + D-Xylulose5-phosphate in the cytosol. Sedoheptulose-7-phosphate:D-glyceraldehyde-3-phosphate glycolaldehyde transferase (EC 2.2.1.1), encoded by BKD12_RS08555 [WP_070088904.1] or BKD12_RS08550 [WP_070088903.1].
- ATP + ribose-5-phosphate ⇌ AMP + H+ + PRPP in the cytosol. ATP:D-ribose-5-phosphate diphosphotransferase (EC 2.7.6.1), encoded by WP_270644735.1 or WP_270644122.1.
- Ribose 1-phosphate ⇌ ribose-5-phosphate in the cytosol. D-Ribose 1,5-phosphomutase (EC 5.4.2.2, 5.4.2.7), encoded by WP_270644445.1.
- Formaldehyde + D-Ribulose5-phosphate ⇌ D-arabino-6-Phospho-hex-3-ulose in the cytosol. D-arabino-hex-3-ulose-6-phosphate formaldehyde-lyase (D-ribulose-5-phosphate-forming) (EC 4.1.2.43), encoded by WP_270644969.1.
- D-arabino-6-Phospho-hex-3-ulose → 6-O-phosphonato-beta-D-fructofuranose in the cytosol. D-arabino-hex-3-ulose-6-phosphate isomerase (EC 5.3.1.27), no gene assigned.
- 2-keto-3-deoxygluconate + ATP → ADP + H+ + 2-Keto-3-deoxy-6-phosphogluconate in the cytosol. ATP:2-dehydro-3-deoxy-D-gluconate 6-phosphotransferase (EC 2.7.1.178, 2.7.1.45), encoded by WP_270643872.1.
- 2-Keto-3-deoxy-6-phosphogluconate ⇌ Pyruvate + Glyceraldehyde3-phosphate in the cytosol. 2-dehydro-3-deoxy-D-gluconate-6-phosphate D-glyceraldehyde-3-phosphate-lyase (EC 4.1.2.-, 4.1.2.14), encoded by WP_270643871.1.
- Sedoheptulose7-phosphate + Glyceraldehyde3-phosphate ⇌ D-fructose-6-phosphate + D-Erythrose4-phosphate in the cytosol. sedoheptulose-7-phosphate:D-glyceraldehyde-3-phosphate glyceronetransferase (EC 2.2.1.2), encoded by fsa [WP_070088902.1] or WP_270643919.1.
- deoxyribose-5-phosphate ⇌ Acetaldehyde + Glyceraldehyde3-phosphate in the cytosol. 2-deoxy-D-ribose-5-phosphate acetaldehyde-lyase (D-glyceraldehyde-3-phosphate-forming) (EC 4.1.2.4), encoded by WP_270645089.1.
- deoxyribose-1-phosphate ⇌ deoxyribose-5-phosphate in the cytosol. 2-Deoxy-D-ribose 1-phosphate 1,5-phosphomutase (EC 5.4.2.7), encoded by WP_270644445.1.
- ADP + H+ + deoxyribose-5-phosphate ⇌ ATP + Thyminose in the cytosol. Deoxyribokinase (EC 2.7.1.15), encoded by BKD12_RS14135 [WP_070089991.1].